One subsystem of model_r8 (LabFisUFV/lista-GEM), a genome-scale metabolic model of an organism or community that the file does not name: 64 reactions and 55 genes.
The model file names no subsystems; reactions are grouped by the subsystem or pathway that their identifiers have in BiGG, VMH, KEGG or MetaCyc, so a group may be only a fragment of its pathway.

1. 3-methyl-2-oxobutanoate decarboxylase, EC 4.1.1.-, 4.1.1.1, 4.1.1.43, 4.1.1.74
   3-methyl-2-oxobutanoate + H+ -> CO2 + isobutyraldehyde  (cytoplasm)
   Genes: ODQ73413.1
   Note: Included by getModelFromHomology

2. aldehyde dehydrogenase (isobutyl alcohol, NAD), EC 1.1.1.-, 1.1.1.1, 1.1.1.284
   H+ + isobutyraldehyde + NADH -> isobutanol + NAD  (cytoplasm)
   Genes: ODQ68773.1 or ODQ69736.1 or ODQ73546.1
   Note: Included by getModelFromHomology

3. aldehyde dehydrogenase (isobutyl alcohol, NADP), EC 1.1.1.2
   H+ + isobutyraldehyde + NADPH -> isobutanol + NADP(+)  (cytoplasm)
   Genes: ODQ69668.1 or ODQ70217.1 or ODQ70557.1 or ODQ71050.1 or ODQ71243.1 or ODQ72826.1
   Note: Included by getModelFromHomology

4. aldehyde dehydrogenase (acetaldehyde, NADP), EC 1.2.1.4
   acetaldehyde + H2O + NADP(+) -> acetate + 2 H+ + NADPH  (cytoplasm)
   Genes: ODQ69191.1 or ODQ69510.1 or ODQ70419.1 or ODQ72007.1 or ODQ73381.1 or ODQ75322.1
   Note: Included by getModelFromHomology

5. acetyl-CoA synthetase, EC 6.2.1.1
   acetate + ATP + CoA -> acetyl-CoA + AMP + diphosphate  (cytoplasm)
   Genes: ODQ74542.1
   Note: Included by getModelFromHomology

6. aldehyde dehydrogenase (indole-3-acetaldehyde, NADP), EC 1.2.1.4
   H2O + indol-3-ylacetaldehyde + NADP(+) -> 2 H+ + indole-3-acetate + NADPH  (cytoplasm)
   Genes: ODQ69191.1 or ODQ69510.1 or ODQ70419.1 or ODQ72007.1 or ODQ73381.1 or ODQ75322.1
   Note: Included by getModelFromHomology

7. 3-methyl-2-oxopentanoate decarboxylase, EC 4.1.1.-, 4.1.1.1, 4.1.1.43, 4.1.1.74
   (S)-3-methyl-2-oxopentanoate + H+ -> 2-methylbutanal + CO2  (cytoplasm)
   Genes: ODQ73413.1
   Note: Included by getModelFromHomology

8. aldehyde dehydrogenase (2-methylbutanol, NAD), EC 1.1.1.-, 1.1.1.1, 1.1.1.284
   2-methylbutanal + H+ + NADH -> 2-methylbutanol + NAD  (cytoplasm)
   Genes: ODQ68773.1 or ODQ69736.1 or ODQ73546.1
   Note: Included by getModelFromHomology

9. aldehyde dehydrogenase (2-methylbutanol, NADP), EC 1.1.1.-, 1.1.1.2
   2-methylbutanal + H+ + NADPH -> 2-methylbutanol + NADP(+)  (cytoplasm)
   Genes: ODQ68886.1 or ODQ69053.1 or ODQ69668.1 or ODQ70211.1 or ODQ70217.1 or ODQ70557.1 or ODQ70901.1 or ODQ71050.1 or ODQ71243.1 or ODQ71493.1 or ODQ71580.1 or ODQ72826.1 or ODQ73518.1 or ODQ74579.1 or ODQ75295.1 or ODQ76080.1
   Note: Included by getModelFromHomology

10. 4-methyl-2-oxopentanoate decarboxylase, EC 4.1.1.-
   4-methyl-2-oxopentanoate + H+ -> 3-methylbutanal + CO2  (cytoplasm)
   Genes: ODQ73413.1
   Note: Included by getModelFromHomology

11. aldehyde dehydrogenase (isoamyl alcohol, NAD), EC 1.1.1.-, 1.1.1.1, 1.1.1.284
   3-methylbutanal + H+ + NADH -> isoamylol + NAD  (cytoplasm)
   Genes: ODQ68773.1 or ODQ69736.1 or ODQ73546.1
   Note: Included by getModelFromHomology

12. aldehyde dehydrogenase (isoamyl alcohol, NADP), EC 1.1.1.2
   3-methylbutanal + H+ + NADPH -> isoamylol + NADP(+)  (cytoplasm)
   Genes: ODQ69668.1 or ODQ70217.1 or ODQ70557.1 or ODQ71050.1 or ODQ71243.1 or ODQ72826.1
   Note: Included by getModelFromHomology

13. acetyl-CoA synthetase nuclear, EC 6.2.1.1
   acetate + ATP + CoA -> acetyl-CoA + AMP + diphosphate  (nucleus)
   Genes: ODQ74542.1
   Note: Included by getModelFromHomology

14. mitochondrial alcohol dehydrogenase, EC 1.1.1.1
   acetaldehyde + H+ + NADH -> ethanol + NAD  (mitochondrion)
   Genes: ODQ68773.1 or ODQ69736.1
   Note: Included by getModelFromHomology

15. aldehyde dehydrogenase (2-methylbutanol, NAD), EC 1.1.1.1
   2-methylbutanal + H+ + NADH -> 2-methylbutanol + NAD  (mitochondrion)
   Genes: ODQ68773.1 or ODQ69736.1
   Note: Included by getModelFromHomology

16. aldehyde dehydrogenase (2-phenylethanol, NAD), EC 1.1.1.-, 1.1.1.1, 1.1.1.284
   H+ + NADH + phenylacetaldehyde -> 2-phenylethanol + NAD  (cytoplasm)
   Genes: ODQ68773.1 or ODQ69736.1 or ODQ73546.1
   Note: Included by getModelFromHomology

17. aldehyde dehydrogenase (2-phenylethanol, NAD), EC 1.1.1.1
   H+ + NADH + phenylacetaldehyde -> 2-phenylethanol + NAD  (mitochondrion)
   Genes: ODQ68773.1 or ODQ69736.1
   Note: Included by getModelFromHomology

18. aldehyde dehydrogenase (2-phenylethanol, NADP), EC 1.1.1.2
   H+ + NADPH + phenylacetaldehyde -> 2-phenylethanol + NADP(+)  (cytoplasm)
   Genes: ODQ69668.1 or ODQ70217.1 or ODQ70557.1 or ODQ71050.1 or ODQ71243.1 or ODQ72826.1
   Note: Included by getModelFromHomology

19. aldehyde dehydrogenase (3-aminopropanal, NAD), EC 1.2.1.3
   3-aminopropanal + H2O + NAD -> beta-alanine + 2 H+ + NADH  (cytoplasm)
   Genes: ODQ69191.1 or ODQ69510.1 or ODQ70419.1 or ODQ70788.1 or ODQ72007.1 or ODQ73381.1 or ODQ75322.1
   Note: Included by getModelFromHomology

20. aldehyde dehydrogenase (acetylaldehyde, NAD), EC 1.2.1.5
   acetaldehyde + H2O + NAD -> acetate + 2 H+ + NADH  (mitochondrion)
   Genes: ODQ69191.1 or ODQ69510.1 or ODQ70419.1 or ODQ71777.1 or ODQ72007.1 or ODQ73381.1 or ODQ75322.1
   Note: Included by getModelFromHomology

21. acetyl-CoA synthetase, EC 6.2.1.1
   acetate + ATP + CoA -> acetyl-CoA + AMP + diphosphate  (mitochondrion)
   Genes: ODQ74542.1
   Note: Included by getModelFromHomology

22. aldehyde dehydrogenase (acetylaldehyde, NADP), EC 1.2.1.5
   acetaldehyde + H2O + NADP(+) -> acetate + 2 H+ + NADPH  (mitochondrion)
   Genes: ODQ69191.1 or ODQ69510.1 or ODQ70419.1 or ODQ71777.1 or ODQ72007.1 or ODQ73381.1 or ODQ75322.1
   Note: Included by getModelFromHomology

23. aldehyde dehydrogenase (indole-3-acetaldehyde, NAD), EC 1.2.1.5
   H2O + indol-3-ylacetaldehyde + NAD -> 2 H+ + indole-3-acetate + NADH  (mitochondrion)
   Genes: ODQ69191.1 or ODQ69510.1 or ODQ70419.1 or ODQ71777.1 or ODQ72007.1 or ODQ73381.1 or ODQ75322.1
   Note: Included by getModelFromHomology

24. aldehyde dehydrogenase (indole-3-acetaldehyde, NADP), EC 1.2.1.5
   H2O + indol-3-ylacetaldehyde + NADP(+) -> 2 H+ + indole-3-acetate + NADPH  (mitochondrion)
   Genes: ODQ69191.1 or ODQ69510.1 or ODQ70419.1 or ODQ71777.1 or ODQ72007.1 or ODQ73381.1 or ODQ75322.1
   Note: Included by getModelFromHomology

25. aldehyde dehydrogenase (isoamyl alcohol, NAD), EC 1.1.1.1
   3-methylbutanal + H+ + NADH -> isoamylol + NAD  (mitochondrion)
   Genes: ODQ68773.1 or ODQ69736.1
   Note: Included by getModelFromHomology

26. aldehyde dehydrogenase (isobutyl alcohol, NAD), EC 1.1.1.1
   H+ + isobutyraldehyde + NADH -> isobutanol + NAD  (mitochondrion)
   Genes: ODQ68773.1 or ODQ69736.1
   Note: Included by getModelFromHomology

27. aldehyde dehydrogenase (phenylacetaldehyde, NAD), EC 1.2.1.3
   H2O + NAD + phenylacetaldehyde -> 2 H+ + NADH + phenylacetic acid  (cytoplasm)
   Genes: ODQ69191.1 or ODQ69510.1 or ODQ70419.1 or ODQ72007.1 or ODQ73381.1 or ODQ75322.1
   Note: Included by getModelFromHomology

28. aldehyde dehydrogenase (tryptophol, NAD), EC 1.1.1.1
   H+ + indol-3-ylacetaldehyde + NADH -> NAD + tryptophol  (mitochondrion)
   Genes: ODQ68773.1 or ODQ69736.1
   Note: Included by getModelFromHomology

29. Aminobutyraldehyde dehydrogenase, EC 1.2.1.5
   4-aminobutanal + H2O + NAD -> gamma-aminobutyrate + 2 H+ + NADH  (mitochondrion)
   Genes: ODQ69191.1 or ODQ69510.1 or ODQ70419.1 or ODQ71777.1 or ODQ72007.1 or ODQ73381.1 or ODQ75322.1
   Note: Included by getModelFromHomology

30. D-fructose 1-phosphate D-glyceraldehyde-3-phosphate-lyase, EC 4.1.2.13
   D-fructose 1-phosphate <-> D-glyceraldehyde + dihydroxyacetone phosphate  (cytoplasm)
   Genes: ODQ72705.1
   Note: Included by getModelFromHomology

31. fructose-bisphosphate aldolase, EC 4.1.2.13
   D-fructose 1,6-bisphosphate <-> dihydroxyacetone phosphate + glyceraldehyde 3-phosphate  (cytoplasm)
   Genes: ODQ72705.1
   Note: Included by getModelFromHomology

32. sedoheptulose 1,7-bisphosphate D-glyceraldehyde-3-phosphate-lyase, EC 4.1.2.13
   sedoheptulose 1,7-bisphosphate <-> D-erythrose 4-phosphate + dihydroxyacetone phosphate  (cytoplasm)
   Genes: ODQ72705.1
   Note: Included by getModelFromHomology

33. triose-phosphate isomerase, EC 5.3.1.1
   dihydroxyacetone phosphate <-> glyceraldehyde 3-phosphate  (cytoplasm)
   Genes: ODQ69158.1 or ODQ69323.1
   Note: Included by getModelFromHomology

34. glyceraldehyde-3-phosphate dehydrogenase, EC 1.2.1.12
   glyceraldehyde 3-phosphate + NAD + phosphate <-> 1,3-bisphospho-D-glycerate + H+ + NADH  (cytoplasm)
   Genes: ODQ75822.1
   Note: Included by getModelFromHomology

35. phosphoglycerate kinase, EC 2.7.2.3
   1,3-bisphospho-D-glycerate + ADP <-> 3-phosphonato-D-glycerate(3-) + ATP  (cytoplasm)
   Genes: ODQ69690.1
   Note: Included by getModelFromHomology

36. phosphoglycerate mutase, EC 5.4.2.11
   3-phosphonato-D-glycerate(3-) <-> 2-phospho-D-glyceric acid  (cytoplasm)
   Genes: ODQ73127.1 or ODQ76545.1
   Note: Identified by MENECO to produce biomass components

37. enolase, EC 4.2.1.11
   2-phospho-D-glyceric acid <-> H2O + phosphoenolpyruvate  (cytoplasm)
   Genes: ODQ74427.1
   Note: Included by getModelFromHomology

38. pyruvate kinase, EC 2.7.1.40
   ADP + H+ + phosphoenolpyruvate -> ATP + pyruvate  (cytoplasm)
   Genes: ODQ76269.1
   Note: Included by getModelFromHomology

39. pyruvate decarboxylase, EC 4.1.1.-, 4.1.1.1, 4.1.1.43, 4.1.1.74
   H+ + pyruvate -> acetaldehyde + CO2  (cytoplasm)
   Genes: ODQ73413.1
   Note: Included by getModelFromHomology

40. acetaldehyde condensation, EC 4.1.1.-, 4.1.1.1, 4.1.1.43, 4.1.1.74
   2 acetaldehyde -> (R)-acetoin  (cytoplasm)
   Genes: ODQ73413.1
   Note: Included by getModelFromHomology

41. pyruvate decarboxylase (acetoin-forming), EC 4.1.1.-, 4.1.1.1, 4.1.1.43, 4.1.1.74
   acetaldehyde + H+ + pyruvate -> (R)-acetoin + CO2  (cytoplasm)
   Genes: ODQ73413.1
   Note: Included by getModelFromHomology

42. alcohol dehydrogenase, (acetaldehyde to ethanol), EC 1.1.1.1
   acetaldehyde + H+ + NADH -> ethanol + NAD  (cytoplasm)
   Genes: ODQ68773.1 or ODQ69736.1
   Note: Included by getModelFromHomology

43. alcohol dehydrogenase (ethanol to acetaldehyde), EC 1.1.1.1
   ethanol + NAD -> acetaldehyde + H+ + NADH  (cytoplasm)
   Genes: ODQ68773.1 or ODQ69736.1
   Note: Included by getModelFromHomology

44. acetaldehyde dehydrogenase, EC 1.2.1.3
   acetaldehyde + H2O + NAD -> acetate + H+ + NADH  (cytoplasm)
   Genes: ODQ69191.1 or ODQ69510.1 or ODQ70419.1 or ODQ70788.1 or ODQ71777.1 or ODQ72007.1 or ODQ73381.1 or ODQ75322.1
   Note: Included by getModelFromHomology

45. diphosphoglyceromutase, EC 5.4.2.11
   1,3-bisphospho-D-glycerate <-> H+ + 2,3-bisphospho-D-glyceric acid  (cytoplasm)
   Genes: ODQ73127.1
   Note: Identified by MENECO to produce biomass components

46. formaldehyde dehydrogenase, EC 1.1.1.-, 1.1.1.1, 1.1.1.284
   formaldehyde + glutathione + NAD -> H+ + NADH + S-formylglutathione  (cytoplasm)
   Genes: ODQ73546.1
   Note: Included by getModelFromHomology

47. hexokinase (D-fructose:ATP), EC 2.7.1.1
   ATP + D-fructose -> ADP + D-fructose 6-phosphate + H+  (cytoplasm)
   Genes: ODQ72957.1 or ODQ76220.1
   Note: Included by getModelFromHomology

48. glucose-6-phosphate isomerase, EC 5.3.1.9
   D-glucose 6-phosphate <-> D-fructose 6-phosphate  (cytoplasm)
   Genes: ODQ75626.1
   Note: Included by getModelFromHomology

49. phosphofructokinase, EC 2.7.1.11
   ATP + D-fructose 6-phosphate -> ADP + D-fructose 1,6-bisphosphate + H+  (cytoplasm)
   Genes: ODQ68926.1
   Note: Included by getModelFromHomology

50. fructose-bisphosphatase, EC 3.1.3.11
   D-fructose 1,6-bisphosphate + H2O -> D-fructose 6-phosphate + phosphate  (cytoplasm)
   Genes: ODQ71522.1
   Note: Included by getModelFromHomology

51. hexokinase (D-glucose:ATP), EC 2.7.1.1, 2.7.1.2
   ATP + D-glucose -> ADP + D-glucose 6-phosphate + H+  (cytoplasm)
   Genes: ODQ72957.1 or ODQ76220.1
   Note: Included by getModelFromHomology

52. phosphoglucomutase, EC 5.4.2.2
   D-glucose 6-phosphate <-> D-glucose 1-phosphate  (cytoplasm)
   Genes: ODQ72706.1
   Note: Included by getModelFromHomology

53. hexokinase (D-mannose:ATP), EC 2.7.1.1
   ATP + D-mannose -> ADP + D-mannose 6-phosphate + H+  (cytoplasm)
   Genes: ODQ72957.1 or ODQ76220.1
   Note: Included by getModelFromHomology

54. indole-3-pyruvate decarboxylase, EC 4.1.1.-, 4.1.1.1, 4.1.1.43, 4.1.1.74
   H+ + indole-3-pyruvate -> CO2 + indol-3-ylacetaldehyde  (cytoplasm)
   Genes: ODQ73413.1
   Note: Included by getModelFromHomology

55. aldehyde dehydrogenase (tryptophol, NAD), EC 1.1.1.-, 1.1.1.1, 1.1.1.284
   H+ + indol-3-ylacetaldehyde + NADH -> NAD + tryptophol  (cytoplasm)
   Genes: ODQ68773.1 or ODQ69736.1 or ODQ73546.1
   Note: Included by getModelFromHomology

56. phosphoenolpyruvate carboxykinase, EC 4.1.1.49
   ATP + oxaloacetate -> ADP + CO2 + phosphoenolpyruvate  (cytoplasm)
   Genes: ODQ75488.1
   Note: Included by getModelFromHomology

57. phosphopentomutase, EC 5.4.2.2, 5.4.2.7
   alpha-D-ribose 1-phosphate(2-) <-> ribose-5-phosphate  (cytoplasm)
   Genes: ODQ72706.1 or ODQ73134.1
   Note: Included by getModelFromHomology

58. pyruvate dehydrogenase, EC 1.2.4.1, 1.8.1.4, 2.3.1.12
   CoA + NAD + pyruvate -> acetyl-CoA + CO2 + NADH  (mitochondrion)
   Genes: ODQ70549.1 and ODQ74985.1 and ODQ76554.1 and ODQ71639.1 and ODQ75009.1
   Note: Included by getModelFromHomology

59. UDPglucose 4-epimerase, EC 5.1.3.2, 5.1.3.3
   UDP-D-glucose <-> UDP-D-galactose  (cytoplasm)
   Genes: ODQ69622.1
   Note: Included by getModelFromHomology

60. glycine-cleavage complex (lipoamide), EC 1.2.4.2, 1.4.4.2, 1.8.1.4, 2.1.2.10, 2.3.1.61
   dihydrolipoamide + NAD -> H+ + lipoamide + NADH  (mitochondrion)
   Genes: (ODQ72966.1 and ODQ76554.1 and ODQ74141.1) or (ODQ72966.1 and ODQ76554.1 and ODQ74141.1) or ODQ74141.1
   Note: Included by getModelFromHomology

61. oxoglutarate dehydrogenase (lipoamide), EC 1.2.4.2, 1.8.1.4, 2.3.1.61
   2-oxoglutarate + H+ + lipoamide -> CO2 + S(8)-succinyldihydrolipoamide  (mitochondrion)
   Genes: ODQ72966.1 and ODQ76554.1 and ODQ74141.1
   Note: Included by getModelFromHomology

62. oxoglutarate dehydrogenase (dihydrolipoamide S-succinyltransferase), EC 1.2.4.2, 1.8.1.4, 2.3.1.61
   CoA + S(8)-succinyldihydrolipoamide -> dihydrolipoamide + succinyl-CoA  (mitochondrion)
   Genes: ODQ72966.1 and ODQ76554.1 and ODQ74141.1
   Note: Included by getModelFromHomology

63. phosphofructokinase (s7p), EC 2.7.1.11
   ATP + sedoheptulose 7-phosphate -> ADP + H+ + sedoheptulose 1,7-bisphosphate  (cytoplasm)
   Genes: ODQ68926.1
   Note: Included by getModelFromHomology

64. sedoheptulose bisphosphatase, EC 3.1.3.37
   sedoheptulose 1,7-bisphosphate -> phosphate + sedoheptulose 7-phosphate  (cytoplasm)
   Genes: ODQ74911.1
   Note: Included by getModelFromHomology

Subsystem: Gluconeogenesis